One subsystem of SRR9205910.asm1 (Gibbons-Lab/2021_microbiome_course_data), a genome-scale metabolic model of an organism or community that the file does not name: 3 reactions and 3 genes.
The model file names no subsystems; reactions are grouped by the subsystem or pathway that their identifiers have in BiGG, VMH, KEGG or MetaCyc, so a group may be only a fragment of its pathway.

- Acetate + ATP + CoA => Acetyl-CoA + AMP + Diphosphate in the cytosol. Acetyl-CoA synthetase, encoded by k141_1_140.
- ATP + Sedoheptulose 7-phosphate => ADP + Sedoheptulose 1,7-bisphosphate + H+ in the cytosol. Phosphofructokinase (s7p), encoded by k141_1_85.
- FAD + 2 H+ + Menaquinone 7 + Succinate => FADH2 + Fumarate + Menaquinol 7 in the cytosol. Succinate dehydrogenase dehydrogenase (menaquinone 8 as acceptor), encoded by k141_1_72.

Subsystem: Energy Production and Conversion